BC05_46 (blhansen/GEM_method_review): Purine catabolism
Organism: an organism or community that the file does not name
8 reactions and 13 genes.
The model file names no subsystems; reactions are grouped by the subsystem or pathway that their identifiers have in BiGG, VMH, KEGG or MetaCyc, so a group may be only a fragment of its pathway.

1. xanthine dehydrogenase, peroxisomal (XANDp), EC 1.17.1.4
   water + NAD(1-) + 9H-xanthine → proton + NADH(2-) + 7,9-dihydro-1H-purine-2,6,8(3H)-trione  (peroxisome)
   Genes: HGNC:12805

2. Pyrophosphate phosphohydrolase EC:3.6.1.1 (r0009)
   water + diphosphate(3-) → proton + 2 hydrogenphosphate  (peroxisome)
   Genes: HGNC:28883 or HGNC:30042 or HGNC:9226

3. Adenosine 5-monophosphate phosphohydrolase Purine metabolism EC:3.1.3.5 (r0047)
   AMP(2-) + water → adenosine + hydrogenphosphate  (mitochondrion)
   Genes: HGNC:15769 or HGNC:17144 or HGNC:17818 or HGNC:17820 or HGNC:17819 or HGNC:38831 or HGNC:8021 or HGNC:8022

4. AMP:pyrophosphate phosphoribosyltransferase Purine metabolism EC:2.4.2.7 (r0051), EC 2.4.2.8
   AMP(2-) + diphosphate(3-) ⇌ adenine + 5-O-phosphonato-alpha-D-ribofuranosyl diphosphate(5-)  (extracellular space)
   Genes: HGNC:626

5. Xanthine:oxygen oxidoreductase Purine metabolism EC:1.17.3.2 (r0504)
   water + dioxygen + 9H-xanthine → hydrogen peroxide + 7,9-dihydro-1H-purine-2,6,8(3H)-trione  (cytoplasm)
   Genes: HGNC:12805

6. Mitochondrial Carrier (MC) TCDB:2.A.29.20.1 (r0812)
   AMP(2-) [peroxisome] + ATP(4-) [cytoplasm] ⇌ AMP(2-) [cytoplasm] + ATP(4-) [peroxisome]

7. Utilized transport (r0860), EC 2.7.4.6
   ADP(3-) [cytoplasm] + ATP(4-) [peroxisome] ⇌ ADP(3-) [peroxisome] + ATP(4-) [cytoplasm]

8. Facilitated diffusion (r0853)
   ATP(4-) [cytoplasm] + hydrogenphosphate [mitochondrion] → ATP(4-) [mitochondrion] + hydrogenphosphate [cytoplasm]